One subsystem of AGORA2 Clostridium bolteae 90B7, a genome-scale metabolic model of Clostridium bolteae 90B7, version 2.01: 172 reactions and 369 genes (part 2 of 2).

reaction | equation | compartment | EC | gene rule | PMID
Glycyl-L-methionine transport via ABC system | ATP [cytosol] + Glycyl-L-methionine [extracellular space] + H2O [cytosol] → ADP [cytosol] + Glycyl-L-methionine [cytosol] + H+ [cytosol] + phosphate [cytosol] | several | - | (HMPREF1096_RS28880 or HMPREF1096_RS14015 or HMPREF1096_RS14910 or HMPREF1096_RS23710 or HMPREF1096_RS21510 or HMPREF1096_RS20715 or HMPREF1096_RS18980 or HMPREF1096_RS10475 or HMPREF1096_RS21575 or HMPREF1096_RS13645 or HMPREF1096_RS21365 or HMPREF1096_RS18810 or HMPREF1096_RS10405 or HMPREF1096_RS20805) or (HMPREF1096_RS21495 or HMPREF1096_RS14900 or HMPREF1096_RS20795 or HMPREF1096_RS18990) or (HMPREF1096_RS21580 or HMPREF1096_RS20810 or HMPREF1096_RS10410 or HMPREF1096_RS18815 or HMPREF1096_RS10480 or HMPREF1096_RS14905 or HMPREF1096_RS14010 or HMPREF1096_RS21515 or HMPREF1096_RS18985 or HMPREF1096_RS28885 or HMPREF1096_RS21370 or HMPREF1096_RS13640 or HMPREF1096_RS23250 or HMPREF1096_RS23715 or HMPREF1096_RS20720) or (HMPREF1096_RS18830 or HMPREF1096_RS13650 or HMPREF1096_RS10400 or HMPREF1096_RS14020 or HMPREF1096_RS21505 or HMPREF1096_RS23735 or HMPREF1096_RS09085) or (HMPREF1096_RS14890 or HMPREF1096_RS20710 or HMPREF1096_RS21375 or HMPREF1096_RS20815 or HMPREF1096_RS02645 or HMPREF1096_RS21570 or HMPREF1096_RS10500 or HMPREF1096_RS28900 or HMPREF1096_RS18975) | -
Glycyl-L-phenylalanine transport via ABC system | ATP [cytosol] + Glycylphenylalanine [extracellular space] + H2O [cytosol] → ADP [cytosol] + Glycylphenylalanine [cytosol] + H+ [cytosol] + phosphate [cytosol] | several | - | (HMPREF1096_RS20715 or HMPREF1096_RS18980 or HMPREF1096_RS10475 or HMPREF1096_RS21510 or HMPREF1096_RS23710 or HMPREF1096_RS28880 or HMPREF1096_RS14015 or HMPREF1096_RS14910 or HMPREF1096_RS10405 or HMPREF1096_RS20805 or HMPREF1096_RS18810 or HMPREF1096_RS21365 or HMPREF1096_RS21575 or HMPREF1096_RS13645) or (HMPREF1096_RS21495 or HMPREF1096_RS14900 or HMPREF1096_RS20795 or HMPREF1096_RS18990) or (HMPREF1096_RS20810 or HMPREF1096_RS18815 or HMPREF1096_RS10410 or HMPREF1096_RS21580 or HMPREF1096_RS10480 or HMPREF1096_RS14010 or HMPREF1096_RS14905 or HMPREF1096_RS28885 or HMPREF1096_RS21515 or HMPREF1096_RS18985 or HMPREF1096_RS21370 or HMPREF1096_RS13640 or HMPREF1096_RS20720 or HMPREF1096_RS23715 or HMPREF1096_RS23250) or (HMPREF1096_RS14020 or HMPREF1096_RS21505 or HMPREF1096_RS23735 or HMPREF1096_RS09085 or HMPREF1096_RS13650 or HMPREF1096_RS18830 or HMPREF1096_RS10400) or (HMPREF1096_RS21570 or HMPREF1096_RS10500 or HMPREF1096_RS02645 or HMPREF1096_RS20710 or HMPREF1096_RS20815 or HMPREF1096_RS21375 or HMPREF1096_RS14890 or HMPREF1096_RS18975 or HMPREF1096_RS28900) | -
Glycyl-L-proline transport via ABC system | ATP [cytosol] + Glycylproline [extracellular space] + H2O [cytosol] → ADP [cytosol] + Glycylproline [cytosol] + H+ [cytosol] + phosphate [cytosol] | several | - | (HMPREF1096_RS28880 or HMPREF1096_RS14910 or HMPREF1096_RS14015 or HMPREF1096_RS23710 or HMPREF1096_RS21510 or HMPREF1096_RS20715 or HMPREF1096_RS18980 or HMPREF1096_RS10475 or HMPREF1096_RS13645 or HMPREF1096_RS21575 or HMPREF1096_RS21365 or HMPREF1096_RS18810 or HMPREF1096_RS10405 or HMPREF1096_RS20805) or (HMPREF1096_RS20795 or HMPREF1096_RS18990 or HMPREF1096_RS21495 or HMPREF1096_RS14900) or (HMPREF1096_RS13640 or HMPREF1096_RS23250 or HMPREF1096_RS23715 or HMPREF1096_RS20720 or HMPREF1096_RS18985 or HMPREF1096_RS21515 or HMPREF1096_RS28885 or HMPREF1096_RS21370 or HMPREF1096_RS14010 or HMPREF1096_RS14905 or HMPREF1096_RS21580 or HMPREF1096_RS20810 or HMPREF1096_RS18815 or HMPREF1096_RS10410 or HMPREF1096_RS10480) or (HMPREF1096_RS14020 or HMPREF1096_RS21505 or HMPREF1096_RS23735 or HMPREF1096_RS09085 or HMPREF1096_RS18830 or HMPREF1096_RS13650 or HMPREF1096_RS10400) or (HMPREF1096_RS14890 or HMPREF1096_RS20710 or HMPREF1096_RS20815 or HMPREF1096_RS21375 or HMPREF1096_RS10500 or HMPREF1096_RS21570 or HMPREF1096_RS02645 or HMPREF1096_RS18975 or HMPREF1096_RS28900) | -
Glycyl-L-tyrosine transport via ABC system | ATP [cytosol] + Glycyl-L-tyrosine [extracellular space] + H2O [cytosol] → ADP [cytosol] + Glycyl-L-tyrosine [cytosol] + H+ [cytosol] + phosphate [cytosol] | several | - | (HMPREF1096_RS28880 or HMPREF1096_RS14910 or HMPREF1096_RS14015 or HMPREF1096_RS23710 or HMPREF1096_RS21510 or HMPREF1096_RS20715 or HMPREF1096_RS18980 or HMPREF1096_RS10475 or HMPREF1096_RS13645 or HMPREF1096_RS21575 or HMPREF1096_RS21365 or HMPREF1096_RS18810 or HMPREF1096_RS10405 or HMPREF1096_RS20805) or (HMPREF1096_RS20795 or HMPREF1096_RS18990 or HMPREF1096_RS21495 or HMPREF1096_RS14900) or (HMPREF1096_RS23250 or HMPREF1096_RS23715 or HMPREF1096_RS20720 or HMPREF1096_RS13640 or HMPREF1096_RS21370 or HMPREF1096_RS18985 or HMPREF1096_RS21515 or HMPREF1096_RS28885 or HMPREF1096_RS14905 or HMPREF1096_RS14010 or HMPREF1096_RS10480 or HMPREF1096_RS21580 or HMPREF1096_RS20810 or HMPREF1096_RS18815 or HMPREF1096_RS10410) or (HMPREF1096_RS10400 or HMPREF1096_RS18830 or HMPREF1096_RS13650 or HMPREF1096_RS09085 or HMPREF1096_RS23735 or HMPREF1096_RS14020 or HMPREF1096_RS21505) or (HMPREF1096_RS20815 or HMPREF1096_RS20710 or HMPREF1096_RS21375 or HMPREF1096_RS14890 or HMPREF1096_RS02645 or HMPREF1096_RS10500 or HMPREF1096_RS21570 or HMPREF1096_RS28900 or HMPREF1096_RS18975) | -
glycine reversible transport via sodium symport | Glycine [extracellular space] + Sodium [extracellular space] ⇌ Glycine [cytosol] + Sodium [cytosol] | several | - | HMPREF1096_RS09395 or HMPREF1096_RS13935 | -
guanine transport in via proton symport | Guanine [extracellular space] + H+ [extracellular space] → Guanine [cytosol] + H+ [cytosol] | several | - | - | -
H2O Transport via Diffusion | H2O [extracellular space] ⇌ H2O [cytosol] | several | - | - | -
Heme transport via ABC system | ATP [cytosol] + H2O [cytosol] + Protoheme [extracellular space] → ADP [cytosol] + H+ [cytosol] + Protoheme [cytosol] + phosphate [cytosol] | several | 3.6.3.41 | - | -
hexanesulfonate transport via ABC system | ATP [cytosol] + H2O [cytosol] + hexanesulfonate [extracellular space] → ADP [cytosol] + H+ [cytosol] + hexanesulfonate [cytosol] + phosphate [cytosol] | several | - | HMPREF1096_RS09100 and unknown genes | -
Mercury (Hg+2) ABC transporter | ATP [cytosol] + H2O [cytosol] + Hg2+ [cytosol] → ADP [cytosol] + H+ [cytosol] + Hg2+ [extracellular space] + phosphate [cytosol] | several | - | HMPREF1096_RS06440 or HMPREF1096_RS23940 or HMPREF1096_RS29215 | -
L-histidine reversible transport via proton symport | H+ [extracellular space] + L-histidine [extracellular space] ⇌ H+ [cytosol] + L-histidine [cytosol] | several | - | - | -
Hypoxanthine Transport | Hypoxanthine [extracellular space] ⇌ Hypoxanthine [cytosol] | several | - | HMPREF1096_RS28095 or HMPREF1096_RS18630 or HMPREF1096_RS15005 or HMPREF1096_RS15420 or HMPREF1096_RS04320 | -
L-isoleucine transport via ABC system | ATP [cytosol] + H2O [cytosol] + L-isoleucine [extracellular space] → ADP [cytosol] + H+ [cytosol] + L-isoleucine [cytosol] + phosphate [cytosol] | several | - | (HMPREF1096_RS04600 or HMPREF1096_RS16410 or HMPREF1096_RS28410 or HMPREF1096_RS13480 or HMPREF1096_RS28660 or HMPREF1096_RS05830) or (HMPREF1096_RS16390 or HMPREF1096_RS28680 or HMPREF1096_RS05810 or HMPREF1096_RS28430 or HMPREF1096_RS04595 or HMPREF1096_RS13460) or (HMPREF1096_RS13490 or HMPREF1096_RS04610 or HMPREF1096_RS16400 or HMPREF1096_RS28420 or HMPREF1096_RS05820 or HMPREF1096_RS28670) or (HMPREF1096_RS28415 or HMPREF1096_RS05825 or HMPREF1096_RS16405 or HMPREF1096_RS28665 or HMPREF1096_RS04605 or HMPREF1096_RS13485) or (HMPREF1096_RS28425 or HMPREF1096_RS04615 or HMPREF1096_RS05815 or HMPREF1096_RS13495 or HMPREF1096_RS28675 or HMPREF1096_RS16395) | -
L-isoleucine reversible transport via proton symport | H+ [extracellular space] + L-isoleucine [extracellular space] ⇌ H+ [cytosol] + L-isoleucine [cytosol] | several | - | HMPREF1096_RS18755 | -
isethionate transport via ABC system | ATP [cytosol] + H2O [cytosol] + Isethionic acid [extracellular space] → ADP [cytosol] + H+ [cytosol] + Isethionic acid [cytosol] + phosphate [cytosol] | several | - | unknown genes and HMPREF1096_RS09100 | -
Lactulose transport via proton symport | H+ [extracellular space] + Lactulose [extracellular space] ⇌ H+ [cytosol] + Lactulose [cytosol] | several | - | - | -
lactose transport via ABC system (import) | ATP [cytosol] + H2O [cytosol] + Lactose [extracellular space] → ADP [cytosol] + H+ [cytosol] + Lactose [cytosol] + phosphate [cytosol] | several | - | unknown gene and HMPREF1096_RS01165 and unknown gene | -
L-cysteate transport via ABC system | L-cysteate(1-) [extracellular space] + ATP [cytosol] + H2O [cytosol] → L-cysteate(1-) [cytosol] + ADP [cytosol] + H+ [cytosol] + phosphate [cytosol] | several | - | unknown genes and HMPREF1096_RS09100 | -
L-leucine transport via ABC system | ATP [cytosol] + H2O [cytosol] + L-leucine [extracellular space] → ADP [cytosol] + H+ [cytosol] + L-leucine [cytosol] + phosphate [cytosol] | several | - | (HMPREF1096_RS16410 or HMPREF1096_RS04600 or HMPREF1096_RS05830 or HMPREF1096_RS28660 or HMPREF1096_RS13480 or HMPREF1096_RS28410) or (HMPREF1096_RS13460 or HMPREF1096_RS04595 or HMPREF1096_RS28430 or HMPREF1096_RS05810 or HMPREF1096_RS28680 or HMPREF1096_RS16390) or (HMPREF1096_RS28420 or HMPREF1096_RS16400 or HMPREF1096_RS13490 or HMPREF1096_RS04610 or HMPREF1096_RS28670 or HMPREF1096_RS05820) or (HMPREF1096_RS16405 or HMPREF1096_RS04605 or HMPREF1096_RS13485 or HMPREF1096_RS28665 or HMPREF1096_RS05825 or HMPREF1096_RS28415) or (HMPREF1096_RS13495 or HMPREF1096_RS28675 or HMPREF1096_RS16395 or HMPREF1096_RS28425 or HMPREF1096_RS04615 or HMPREF1096_RS05815) | -
L-leucine reversible transport via proton symport | H+ [extracellular space] + L-leucine [extracellular space] ⇌ H+ [cytosol] + L-leucine [cytosol] | several | - | HMPREF1096_RS18755 | -
L-lysine reversible transport via proton symport | H+ [extracellular space] + L-lysine [extracellular space] ⇌ H+ [cytosol] + L-lysine [cytosol] | several | - | - | -
L-Lactate Reversible Transport via Proton Symport | H+ [extracellular space] + L-lactate [extracellular space] ⇌ H+ [cytosol] + L-lactate [cytosol] | several | - | HMPREF1096_RS01565 | -
maltohexaose transport via ABC system | ATP [cytosol] + H2O [cytosol] + Maltohexaose [extracellular space] → ADP [cytosol] + H+ [cytosol] + Maltohexaose [cytosol] + phosphate [cytosol] | several | - | HMPREF1096_RS18410 or (HMPREF1096_RS05165 or HMPREF1096_RS03270) or HMPREF1096_RS28870 or (HMPREF1096_RS18415 or HMPREF1096_RS08985) | -
Maltotriose transport via ABC system | ATP [cytosol] + H2O [cytosol] + maltotriose [extracellular space] → ADP [cytosol] + H+ [cytosol] + maltotriose [cytosol] + phosphate [cytosol] | several | 3.6.3 | (HMPREF1096_RS18415 or HMPREF1096_RS08985) and HMPREF1096_RS18410 and HMPREF1096_RS28870 and (HMPREF1096_RS05165 or HMPREF1096_RS03270) | -
maltose transport via ABC system | ATP [cytosol] + H2O [cytosol] + Maltose [extracellular space] → ADP [cytosol] + H+ [cytosol] + Maltose [cytosol] + phosphate [cytosol] | several | 3.6.3.19 | HMPREF1096_RS28870 or ((HMPREF1096_RS18440 or HMPREF1096_RS19420) and (HMPREF1096_RS19985 or HMPREF1096_RS19520 or HMPREF1096_RS19285 or HMPREF1096_RS18435) and unknown gene) or (HMPREF1096_RS09940 or HMPREF1096_RS13685 or HMPREF1096_RS28870) or unknown genes and HMPREF1096_RS01165) or ((HMPREF1096_RS05165 or HMPREF1096_RS03270) and HMPREF1096_RS18410 and (HMPREF1096_RS18415 or HMPREF1096_RS08985)) | -
maltose transport via PEP:Pyr PTS | Maltose [extracellular space] + Phosphoenolpyruvate [cytosol] → Maltose 6-phosphate [cytosol] + Pyruvate [cytosol] | several | - | HMPREF1096_RS05755 and HMPREF1096_RS01490 and unknown gene and HMPREF1096_RS05755 | -
mannose transport via ABC transporter | ATP [cytosol] + H2O [cytosol] + D-Mannose [extracellular space] → ADP [cytosol] + H+ [cytosol] + D-Mannose [cytosol] + phosphate [cytosol] | several | - | - | -
D-mannose transport via PEP:Pyr PTS | D-Mannose [extracellular space] + Phosphoenolpyruvate [cytosol] → D-Mannose 6-phosphate [cytosol] + Pyruvate [cytosol] | several | - | HMPREF1096_RS18010 or (unknown gene and HMPREF1096_RS01490 and (HMPREF1096_RS18015 or HMPREF1096_RS19055) and (HMPREF1096_RS26675 or HMPREF1096_RS19060 or HMPREF1096_RS18020) and (HMPREF1096_RS18025 or HMPREF1096_RS26675 or HMPREF1096_RS19065)) | -
L-methionyl-L-alanine transport via ABC system | ATP [cytosol] + H2O [cytosol] + L-methionyl-L-alanine [extracellular space] → ADP [cytosol] + H+ [cytosol] + L-methionyl-L-alanine [cytosol] + phosphate [cytosol] | several | - | (HMPREF1096_RS21510 or HMPREF1096_RS18980 or HMPREF1096_RS20715 or HMPREF1096_RS10475 or HMPREF1096_RS28880 or HMPREF1096_RS14910 or HMPREF1096_RS14015 or HMPREF1096_RS23710 or HMPREF1096_RS18810 or HMPREF1096_RS10405 or HMPREF1096_RS20805 or HMPREF1096_RS13645 or HMPREF1096_RS21575 or HMPREF1096_RS21365) or (HMPREF1096_RS14900 or HMPREF1096_RS21495 or HMPREF1096_RS18990 or HMPREF1096_RS20795) or (HMPREF1096_RS10480 or HMPREF1096_RS18815 or HMPREF1096_RS20810 or HMPREF1096_RS10410 or HMPREF1096_RS21580 or HMPREF1096_RS14905 or HMPREF1096_RS14010 or HMPREF1096_RS21370 or HMPREF1096_RS28885 or HMPREF1096_RS18985 or HMPREF1096_RS21515 or HMPREF1096_RS23715 or HMPREF1096_RS20720 or HMPREF1096_RS23250 or HMPREF1096_RS13640) or (HMPREF1096_RS13650 or HMPREF1096_RS18830 or HMPREF1096_RS10400 or HMPREF1096_RS14020 or HMPREF1096_RS21505 or HMPREF1096_RS23735 or HMPREF1096_RS09085) or (HMPREF1096_RS18975 or HMPREF1096_RS28900 or HMPREF1096_RS21570 or HMPREF1096_RS10500 or HMPREF1096_RS02645 or HMPREF1096_RS14890 or HMPREF1096_RS21375 or HMPREF1096_RS20710 or HMPREF1096_RS20815) | -
D-methionine transport via ABC system | ATP [cytosol] + H2O [cytosol] + D-Methionine [extracellular space] → ADP [cytosol] + H+ [cytosol] + D-Methionine [cytosol] + phosphate [cytosol] | several | - | (HMPREF1096_RS14435 or WP_002567115.1) and unknown gene and HMPREF1096_RS14430 | -
L-methionine S-oxide transport via ABC system | ATP [cytosol] + H2O [cytosol] + L-Methionine Sulfoxide [extracellular space] → ADP [cytosol] + H+ [cytosol] + L-Methionine Sulfoxide [cytosol] + phosphate [cytosol] | several | - | HMPREF1096_RS14430 and unknown gene and (WP_002567115.1 or HMPREF1096_RS14435) | -
L-methionine R-oxide transport via ABC system | ATP [cytosol] + H2O [cytosol] + L-methionine-R-sulfoxide [extracellular space] → ADP [cytosol] + H+ [cytosol] + L-methionine-R-sulfoxide [cytosol] + phosphate [cytosol] | several | - | HMPREF1096_RS14430 and unknown gene and (HMPREF1096_RS14435 or WP_002567115.1) | -
L-methionine transport via ABC system | ATP [cytosol] + H2O [cytosol] + L-methionine [extracellular space] → ADP [cytosol] + H+ [cytosol] + L-methionine [cytosol] + phosphate [cytosol] | several | - | HMPREF1096_RS14430 and unknown gene and (WP_002567115.1 or HMPREF1096_RS14435) | -
Menaquinone secretion (menaquinone 7) | Menaquinone 7 [extracellular space] → Menaquinone 7 [cytosol] | several | - | - | -
Menaquinone Secretion/ Uptake (Menaquinone 8) | Menaquinone 8 [cytosol] ⇌ Menaquinone 8 [extracellular space] | several | - | - | -
mannitol transport via PEP:Pyr PTS | D-Mannitol [extracellular space] + Phosphoenolpyruvate [cytosol] → D-Mannitol 1-phosphate [cytosol] + Pyruvate [cytosol] | several | - | unknown genes and HMPREF1096_RS01490 and unknown gene | -
manganese transport in via proton symport | H+ [extracellular space] + Mn2+ [extracellular space] → H+ [cytosol] + Mn2+ [cytosol] | several | - | - | -
MOPS transport via ABC system | ATP [cytosol] + H2O [cytosol] + 3-(n-Morpholino)Propanesulfonic Acid [extracellular space] → ADP [cytosol] + H+ [cytosol] + 3-(n-Morpholino)Propanesulfonic Acid [cytosol] + phosphate [cytosol] | several | - | HMPREF1096_RS09100 and unknown genes | -
methanesulfonate transport via ABC system (periplasm) | ATP [cytosol] + H2O [cytosol] + methanesulfonate [extracellular space] → ADP [cytosol] + H+ [cytosol] + methanesulfonate [cytosol] + phosphate [cytosol] | several | - | HMPREF1096_RS09100 and unknown genes | -
Nicotinic acid transport by proton symport reversible | H+ [cytosol] + Nicotinate [cytosol] ⇌ H+ [extracellular space] + Nicotinate [extracellular space] | several | - | - | -
Sodium Proton Antiporter (H:Na Is 1:1) | H+ [extracellular space] + Sodium [cytosol] ⇌ H+ [cytosol] + Sodium [extracellular space] | several | - | (WP_002569511.1 or WP_002564708.1) or ((WP_002564708.1 or WP_002569511.1) and (HMPREF1096_RS15135 or WP_002568013.1 or WP_002567896.1 or WP_002567254.1 or HMPREF1096_RS18360)) | -
Transport of Ammonium ion | Ammonium [extracellular space] ⇌ Ammonium [cytosol] | several | 3.2.1.18 | - | -
NMN permease | NMN [extracellular space] → NMN [cytosol] | several | - | HMPREF1096_RS26350 | -
nitrite transport in via proton symport, reversible | H+ [extracellular space] + Nitrite [extracellular space] ⇌ H+ [cytosol] + Nitrite [cytosol] | several | - | WP_002565236.1 | -
nitrate transport via ABC system | ATP [cytosol] + H2O [cytosol] + Nitrate [extracellular space] → ADP [cytosol] + H+ [cytosol] + Nitrate [cytosol] + phosphate [cytosol] | several | - | HMPREF1096_RS09090 | -
nitrate transport in via proton symport | H+ [extracellular space] + Nitrate [extracellular space] → H+ [cytosol] + Nitrate [cytosol] | several | - | WP_002565236.1 | -
O2 transport in via diffusion | O2 [extracellular space] → O2 [cytosol] | several | - | - | -
Octadecanoate transport via proton symport | H+ [extracellular space] + octadecanoate (n-C18:0) [extracellular space] → H+ [cytosol] + octadecanoate (n-C18:0) [cytosol] | several | - | - | -
Lead (Pb+2) ABC transporter | ATP [cytosol] + H2O [cytosol] + Lead [cytosol] → ADP [cytosol] + H+ [cytosol] + Lead [extracellular space] + phosphate [cytosol] | several | - | HMPREF1096_RS29215 or HMPREF1096_RS23940 or HMPREF1096_RS06440 | -
L-phenylalanine reversible transport via proton symport | H+ [extracellular space] + L-phenylalanine [extracellular space] ⇌ H+ [cytosol] + L-phenylalanine [cytosol] | several | - | - | -
phosphate transport via ABC system | ATP [cytosol] + H2O [cytosol] + phosphate [extracellular space] → ADP [cytosol] + H+ [cytosol] + 2 phosphate [cytosol] | several | 3.6.3.27 | (HMPREF1096_RS21730 or HMPREF1096_RS24100) and (HMPREF1096_RS24105 or HMPREF1096_RS03110 or HMPREF1096_RS21735) and (HMPREF1096_RS24090 or HMPREF1096_RS21720) and (HMPREF1096_RS21725 or HMPREF1096_RS24095) | -
PIt6b irreversible | H+ [extracellular space] + phosphate [extracellular space] → H+ [cytosol] + phosphate [cytosol] | several | - | HMPREF1096_RS06805 | -
PIt7ir | 3 Sodium [extracellular space] + phosphate [extracellular space] → 3 Sodium [cytosol] + phosphate [cytosol] | several | - | HMPREF1096_RS03330 or HMPREF1096_RS27870 | -
Pantothenate transport via ECF transporter | ATP [cytosol] + H2O [cytosol] + (R)-Pantothenate [extracellular space] → ADP [cytosol] + H+ [cytosol] + phosphate [cytosol] + (R)-Pantothenate [cytosol] | several | - | - | -
Pantothenate sodium symporter | Sodium [extracellular space] + (R)-Pantothenate [extracellular space] → Sodium [cytosol] + (R)-Pantothenate [cytosol] | several | - | HMPREF1096_RS14820 | -
Diphosphate export via proton symport | H+ [cytosol] + Diphosphate [cytosol] → H+ [extracellular space] + Diphosphate [extracellular space] | several | - | HMPREF1096_RS06805 | -
proline transporter | Sodium [extracellular space] + L-proline [extracellular space] ⇌ Sodium [cytosol] + L-proline [cytosol] | several | - | (HMPREF1096_RS14540 or HMPREF1096_RS15425) or HMPREF1096_RS20900 | -
Putrescine-ABC transport | ATP [cytosol] + H2O [cytosol] + Putrescine [extracellular space] → ADP [cytosol] + H+ [cytosol] + phosphate [cytosol] + Putrescine [cytosol] | several | 3.6.3.31 | unknown gene and HMPREF1096_RS23245 and HMPREF1096_RS23915 and unknown gene and (HMPREF1096_RS23905 or HMPREF1096_RS28500 or HMPREF1096_RS24245) and HMPREF1096_RS23910 and HMPREF1096_RS23920 | -
Pyridoxamine transport via ECF transporter | ATP [cytosol] + H2O [cytosol] + Pyridoxamine [extracellular space] → ADP [cytosol] + H+ [cytosol] + phosphate [cytosol] + Pyridoxamine [cytosol] | several | - | - | -
Pyridoxine transport via ECF transporter | ATP [cytosol] + H2O [cytosol] + Pyridoxine [extracellular space] → ADP [cytosol] + H+ [cytosol] + phosphate [cytosol] + Pyridoxine [cytosol] | several | - | - | -
raffinose transport via ABC system (import) | ATP [cytosol] + H2O [cytosol] + Raffinose [extracellular space] → ADP [cytosol] + H+ [cytosol] + phosphate [cytosol] + Raffinose [cytosol] | several | - | - | -
riboflavin transport in via proton symport reversible | H+ [extracellular space] + Riboflavin [extracellular space] ⇌ H+ [cytosol] + Riboflavin [cytosol] | several | - | HMPREF1096_RS19160 or HMPREF1096_RS21070 | -
L-rhamnose transport via proton symport | H+ [extracellular space] + L-Rhamnose [extracellular space] ⇌ H+ [cytosol] + L-Rhamnose [cytosol] | several | - | HMPREF1096_RS23145 | -
salicin transport via PEP:Pyr PTS | Phosphoenolpyruvate [cytosol] + Salicin [extracellular space] → Pyruvate [cytosol] + Salicin 6-phosphate [cytosol] | several | - | (HMPREF1096_RS26140 or HMPREF1096_RS01475) and (HMPREF1096_RS26140 or HMPREF1096_RS01475) and unknown gene and HMPREF1096_RS01490 and (HMPREF1096_RS26140 or HMPREF1096_RS01475) | -
D sorbitol transport via PEPPyr PTS | Phosphoenolpyruvate [cytosol] + D-glucitol [extracellular space] → Pyruvate [cytosol] + D-Sorbitol 6-phosphate [cytosol] | several | - | unknown gene and HMPREF1096_RS01490 and unknown genes | -
L-serine reversible transport via proton symport | H+ [extracellular space] + L-serine [extracellular space] ⇌ H+ [cytosol] + L-serine [cytosol] | several | - | - | -
sulfate transport in via proton symport | H+ [extracellular space] + sulfate [extracellular space] ⇌ H+ [cytosol] + sulfate [cytosol] | several | - | HMPREF1096_RS01380 | -
spermidine transport via ABC system | ATP [cytosol] + H2O [cytosol] + Spermidine [extracellular space] → ADP [cytosol] + H+ [cytosol] + phosphate [cytosol] + Spermidine [cytosol] | several | 3.6.3.31 | HMPREF1096_RS23915 and HMPREF1096_RS23245 and unknown gene and HMPREF1096_RS23910 and HMPREF1096_RS23920 and (HMPREF1096_RS23905 or HMPREF1096_RS28500 or HMPREF1096_RS24245) and unknown gene | -
succinate transport via proton symport | H+ [extracellular space] + Succinate [extracellular space] ⇌ H+ [cytosol] + Succinate [cytosol] | several | - | - | -
sucrose transport via PEP:Pyr PTS | Phosphoenolpyruvate [cytosol] + Sucrose [extracellular space] → Pyruvate [cytosol] + Sucrose 6-phosphate [cytosol] | several | 2.7.1.69 | HMPREF1096_RS01490 and unknown gene and (HMPREF1096_RS08040 or HMPREF1096_RS01780 or HMPREF1096_RS00630) and (HMPREF1096_RS00630 or HMPREF1096_RS08040 or HMPREF1096_RS01780) | -
sulfoacetate transport via ABC system | ATP [cytosol] + H2O [cytosol] + sulfoacetate [extracellular space] → ADP [cytosol] + H+ [cytosol] + phosphate [cytosol] + sulfoacetate [cytosol] | several | - | unknown genes and HMPREF1096_RS09100 | -
taurine transport via ABC system | ATP [cytosol] + H2O [cytosol] + Taurine [extracellular space] → ADP [cytosol] + H+ [cytosol] + phosphate [cytosol] + Taurine [cytosol] | several | 3.6.3.36 | (HMPREF1096_RS09100 and unknown genes or HMPREF1096_RS09090 | -
Thiamine Transport in via Proton Antiport | H+ [cytosol] + Thiamin [extracellular space] ⇌ H+ [extracellular space] + Thiamin [cytosol] | several | - | HMPREF1096_RS01595 or HMPREF1096_RS01605 | -
L-threonine reversible transport via proton symport | H+ [extracellular space] + L-threonine [extracellular space] ⇌ H+ [cytosol] + L-threonine [cytosol] | several | - | - | -
trehalose transport via PEP:Pyr PTS | Phosphoenolpyruvate [cytosol] + Trehalose [extracellular space] → Pyruvate [cytosol] + alpha,alpha-Trehalose 6-phosphate [cytosol] | several | 2.7.1.69 | HMPREF1096_RS20520 and HMPREF1096_RS20520 and HMPREF1096_RS01490 and unknown gene | -
L-tryptophan reversible transport via proton symport | H+ [extracellular space] + L-tryptophan [extracellular space] ⇌ H+ [cytosol] + L-tryptophan [cytosol] | several | - | - | -
L-tyrosine reversible transport via proton symport | H+ [extracellular space] + L-tyrosine [extracellular space] ⇌ H+ [cytosol] + L-tyrosine [cytosol] | several | - | - | -
uracil transport in via proton symport | H+ [extracellular space] + uracil [extracellular space] → H+ [cytosol] + uracil [cytosol] | several | - | (HMPREF1096_RS01595 or HMPREF1096_RS01605) or (WP_002566724.1 or WP_002564902.1 or WP_002569612.1 or HMPREF1096_RS12450 or WP_002569392.1 or WP_002565310.1) | -
Urea Transport via Facilitate Diffusion | Urea [extracellular space] ⇌ Urea [cytosol] | several | - | - | -
L-valine transport via ABC system | ATP [cytosol] + H2O [cytosol] + L-valine [extracellular space] → ADP [cytosol] + H+ [cytosol] + phosphate [cytosol] + L-valine [cytosol] | several | - | (HMPREF1096_RS28410 or HMPREF1096_RS13480 or HMPREF1096_RS28660 or HMPREF1096_RS05830 or HMPREF1096_RS04600 or HMPREF1096_RS16410) or (HMPREF1096_RS13460 or HMPREF1096_RS04595 or HMPREF1096_RS28430 or HMPREF1096_RS16390 or HMPREF1096_RS28680 or HMPREF1096_RS05810) or (HMPREF1096_RS16400 or HMPREF1096_RS04610 or HMPREF1096_RS13490 or HMPREF1096_RS28420 or HMPREF1096_RS05820 or HMPREF1096_RS28670) or (HMPREF1096_RS05825 or HMPREF1096_RS28415 or HMPREF1096_RS13485 or HMPREF1096_RS04605 or HMPREF1096_RS28665 or HMPREF1096_RS16405) or (HMPREF1096_RS05815 or HMPREF1096_RS04615 or HMPREF1096_RS28425 or HMPREF1096_RS16395 or HMPREF1096_RS13495 or HMPREF1096_RS28675) | -
L-valine reversible transport via proton symport | H+ [extracellular space] + L-valine [extracellular space] ⇌ H+ [cytosol] + L-valine [cytosol] | several | - | HMPREF1096_RS18755 | -
xanthine transport in via proton symport | H+ [extracellular space] + Xanthine [extracellular space] → H+ [cytosol] + Xanthine [cytosol] | several | - | HMPREF1096_RS18925 or HMPREF1096_RS04035 or HMPREF1096_RS04105 or HMPREF1096_RS25915 or HMPREF1096_RS27030 or HMPREF1096_RS03150 or HMPREF1096_RS18455 or HMPREF1096_RS05205 | -
D-xylose transport via ABC system | ATP [cytosol] + H2O [cytosol] + aldehydo-D-xylose [extracellular space] → ADP [cytosol] + H+ [cytosol] + phosphate [cytosol] + aldehydo-D-xylose [cytosol] | several | - | unknown gene and HMPREF1096_RS06170 and unknown gene | -
D-Xylose Reversible Transport | aldehydo-D-xylose [extracellular space] ⇌ aldehydo-D-xylose [cytosol] | several | - | HMPREF1096_RS22415 | -
zinc transport via ABC system | ATP [cytosol] + H2O [cytosol] + Zinc [extracellular space] → ADP [cytosol] + H+ [cytosol] + phosphate [cytosol] + Zinc [cytosol] | several | 3.6.3.5 | (HMPREF1096_RS07200 or HMPREF1096_RS02385) and (HMPREF1096_RS02380 or HMPREF1096_RS07195) and (HMPREF1096_RS02375 or HMPREF1096_RS07190) | -
Major Facilitator (Mfs) Tcdb:2.A.18.6.3 | L-glutamate [extracellular space] + Sodium [extracellular space] → L-glutamate [cytosol] + Sodium [cytosol] | several | - | (HMPREF1096_RS18775 or HMPREF1096_RS21145 or HMPREF1096_RS25705 or HMPREF1096_RS03080) or HMPREF1096_RS06020 or HMPREF1096_RS03305 | -
Y+Lat2 Utilized Transport | L-arginine [extracellular space] + Ornithine [cytosol] ⇌ L-arginine [cytosol] + Ornithine [extracellular space] | several | - | HMPREF1096_RS06735 or HMPREF1096_RS22300 or HMPREF1096_RS07855 | -
Major Facilitator(MFS) TCDB:2.A.1.14.6 | Chloride [extracellular space] ⇌ Chloride [cytosol] | several | - | WP_002564303.1 | -
7-Aminoclonazepam transport, reversible, hypothetical reaction | 7-Aminoclonazepam [extracellular space] ⇌ 7-Aminoclonazepam [cytosol] | several | - | - | -
7-Amino Nitrozepam transport, reversible, hypothetical reaction | 7-Amino Nitrozepam [extracellular space] ⇌ 7-Amino Nitrozepam [cytosol] | several | - | - | -
Chloramphenicol transport, reversible, hypothetical reaction | Chloramphenicol [extracellular space] ⇌ Chloramphenicol [cytosol] | several | - | - | -
Clonazepam transport, reversible, hypothetical reaction | Clonazepam [extracellular space] ⇌ Clonazepam [cytosol] | several | - | - | -
Nitrosochloramphenicol transport, reversible, hypothetical reaction | Nitrosochloramphenicol [extracellular space] ⇌ Nitrosochloramphenicol [cytosol] | several | - | - | -
Nitrazepam transport, reversible, hypothetical reaction | Nitrazepam, Benzalin, Neozepam [extracellular space] ⇌ Nitrazepam, Benzalin, Neozepam [cytosol] | several | - | - | -
Copper transport via ABC system | ATP [cytosol] + Cu2+ [extracellular space] + H2O [cytosol] → ADP [cytosol] + Cu2+ [cytosol] + H+ [cytosol] + phosphate [cytosol] | several | 3.6.3.4 | HMPREF1096_RS23940 or HMPREF1096_RS29215 or HMPREF1096_RS06440 | -
Copper export via ATPase | ATP [cytosol] + Cu2+ [cytosol] + H2O [cytosol] → ADP [cytosol] + Cu2+ [extracellular space] + H+ [cytosol] + phosphate [cytosol] | several | 3.6.3, 3.6.3.4 | HMPREF1096_RS06440 or HMPREF1096_RS29215 or HMPREF1096_RS23940 | -
H+/K+ Gastric/Non-Gastric P-ATPase And ABC ATPase | ATP [cytosol] + H2O [cytosol] + potassium [extracellular space] → ADP [cytosol] + H+ [extracellular space] + potassium [cytosol] + phosphate [cytosol] | several | 3.6.3.10, 3.6.3.12 | HMPREF1096_RS12595 or HMPREF1096_RS12600 or HMPREF1096_RS12590 | -
potassium transport via uniport reversible (facilitated diffusion) | potassium [extracellular space] ⇌ potassium [cytosol] | several | - | - | -
potassium proton antiporter irreversible | H+ [extracellular space] + potassium [cytosol] → H+ [cytosol] + potassium [extracellular space] | several | - | (HMPREF1096_RS02370 or HMPREF1096_RS28110) or HMPREF1096_RS16935 or (HMPREF1096_RS16930 or HMPREF1096_RS12570 or HMPREF1096_RS02365 or HMPREF1096_RS28105) | -
magnesium transport via ABC system | ATP [cytosol] + H2O [cytosol] + magnesium [extracellular space] → ADP [cytosol] + H+ [cytosol] + magnesium [cytosol] + phosphate [cytosol] | several | 3.6.3.2 | - | -
magnesium transport in/out via permease (no H+) | magnesium [cytosol] ⇌ magnesium [extracellular space] | several | - | (WP_007035852.1 or WP_002567947.1) or (HMPREF1096_RS18615 or HMPREF1096_RS21480) | -
D-ribose transport out via ABC system | ATP [cytosol] + H2O [cytosol] + D-ribose [cytosol] → ADP [cytosol] + H+ [cytosol] + phosphate [cytosol] + D-ribose [extracellular space] | several | - | (HMPREF1096_RS28775 or HMPREF1096_RS15035 or HMPREF1096_RS27795 or HMPREF1096_RS04535 or HMPREF1096_RS24060 or HMPREF1096_RS19955 or HMPREF1096_RS09345 or HMPREF1096_RS04655 or HMPREF1096_RS02975 or HMPREF1096_RS20210 or HMPREF1096_RS05860 or HMPREF1096_RS04125 or HMPREF1096_RS18475 or HMPREF1096_RS14390 or HMPREF1096_RS12715 or HMPREF1096_RS09840 or HMPREF1096_RS07025 or HMPREF1096_RS21980 or HMPREF1096_RS05720 or HMPREF1096_RS13255) and (HMPREF1096_RS12295 or HMPREF1096_RS27805 or HMPREF1096_RS27790 or HMPREF1096_RS05730 or HMPREF1096_RS09340 or HMPREF1096_RS14395 or HMPREF1096_RS13250) and (HMPREF1096_RS04135 or HMPREF1096_RS20215 or HMPREF1096_RS19960 or HMPREF1096_RS09850 or HMPREF1096_RS05865 or HMPREF1096_RS14385 or HMPREF1096_RS05725 or HMPREF1096_RS12720 or HMPREF1096_RS02985 or HMPREF1096_RS09350 or HMPREF1096_RS10945 or HMPREF1096_RS15030 or HMPREF1096_RS07030 or HMPREF1096_RS11075 or HMPREF1096_RS27800 or HMPREF1096_RS04660 or HMPREF1096_RS25545 or HMPREF1096_RS12290 or HMPREF1096_RS18480 or HMPREF1096_RS13260 or HMPREF1096_RS07745 or HMPREF1096_RS21985 or HMPREF1096_RS19890) and (HMPREF1096_RS14380 or HMPREF1096_RS09355) | -
D-ribose transport via ABC system | ATP [cytosol] + H2O [cytosol] + D-ribose [extracellular space] → ADP [cytosol] + H+ [cytosol] + phosphate [cytosol] + D-ribose [cytosol] | several | 3.6.3.17 | (HMPREF1096_RS13255 or HMPREF1096_RS05720 or HMPREF1096_RS21980 or HMPREF1096_RS07025 or HMPREF1096_RS09840 or HMPREF1096_RS12715 or HMPREF1096_RS14390 or HMPREF1096_RS18475 or HMPREF1096_RS04125 or HMPREF1096_RS05860 or HMPREF1096_RS20210 or HMPREF1096_RS02975 or HMPREF1096_RS04655 or HMPREF1096_RS09345 or HMPREF1096_RS19955 or HMPREF1096_RS04535 or HMPREF1096_RS24060 or HMPREF1096_RS27795 or HMPREF1096_RS15035 or HMPREF1096_RS28775) and (HMPREF1096_RS05725 or HMPREF1096_RS12720 or HMPREF1096_RS14385 or HMPREF1096_RS02985 or HMPREF1096_RS19960 or HMPREF1096_RS20215 or HMPREF1096_RS04135 or HMPREF1096_RS05865 or HMPREF1096_RS09850 or HMPREF1096_RS07030 or HMPREF1096_RS11075 or HMPREF1096_RS10945 or HMPREF1096_RS09350 or HMPREF1096_RS15030 or HMPREF1096_RS25545 or HMPREF1096_RS18480 or HMPREF1096_RS12290 or HMPREF1096_RS07745 or HMPREF1096_RS13260 or HMPREF1096_RS27800 or HMPREF1096_RS04660 or HMPREF1096_RS19890 or HMPREF1096_RS21985) and (HMPREF1096_RS27790 or HMPREF1096_RS05730 or HMPREF1096_RS09340 or HMPREF1096_RS13250 or HMPREF1096_RS14395 or HMPREF1096_RS12295 or HMPREF1096_RS27805) and (HMPREF1096_RS09355 or HMPREF1096_RS14380) | -

Subsystem: Transport, extracellular